Cardiolipin Biosynthesis CL(16:0/20:3(11Z,14Z,17Z)/18:1(9Z)/22:5(7Z,10Z,13Z,16Z,19Z)) (SMP0207251)

Organism: Homo sapiens
Category: Metabolite Pathway / Metabolic

Summary:
Cardiolipin (CL) is an important component of the inner mitochondrial membrane where it constitutes about 20% of the total lipid composition. It is essential for the optimal function of numerous enzymes that are involved in mitochondrial energy metabolism (Wikipedia). Cardiolipin biosynthesis occurs mainly in the mitochondria, but there also exists an alternative synthesis route for CDP-diacylglycerol that takes place in the endoplasmic reticulum. This second route may supplement this pathway. All membrane-localized enzymes are coloured dark green in the image. First, dihydroxyacetone phosphate (or glycerone phosphate) from glycolysis is used by the cytosolic enzyme glycerol-3-phosphate dehydrogenase [NAD(+)] to synthesize sn-glycerol 3-phosphate. Second, the mitochondrial outer membrane enzyme glycerol-3-phosphate acyltransferase esterifies an acyl-group to the sn-1 position of sn-glycerol 3-phosphate to form 1-acyl-sn-glycerol 3-phosphate (lysophosphatidic acid or LPA). Third, the enzyme 1-acyl-sn-glycerol-3-phosphate acyltransferase converts LPA into phosphatidic acid (PA or 1,2-diacyl-sn-glycerol 3-phosphate) by esterifying an acyl-group to the sn-2 position of the glycerol backbone. PA is then transferred to the inner mitochondrial membrane to continue cardiolipin synthesis. Fourth, magnesium-dependent phosphatidate cytidylyltransferase catalyzes the conversion of PA into CDP-diacylglycerol. Fifth, CDP-diacylglycerol--glycerol-3-phosphate 3-phosphatidyltransferase synthesizes phosphatidylglycerophosphate (PGP). Sixth, phosphatidylglycerophosphatase and protein-tyrosine phosphatase dephosphorylates PGP to form phosphatidylglycerol (PG). Last, cardiolipin synthase catalyzes the synthesis of cardiolipin by transferring a phosphatidyl group from a second CDP-diacylglycerol to PG. It requires a divalent metal cation cofactor.

Proteins:
Glycerol-3-phosphate dehydrogenase [NAD(+)], cytoplasmic (GPD1, P21695); 1-Acyl-sn-glycerol-3-phosphate acyltransferase epsilon (AGPAT5, Q9NUQ2); Phosphatidate cytidylyltransferase 2 (CDS2, O95674); CDP-diacylglycerol--glycerol-3-phosphate 3-phosphatidyltransferase, mitochondrial (PGS1, Q32NB8); Phosphatidylglycerophosphatase and protein-tyrosine phosphatase 1 (PTPMT1, Q8WUK0); Cardiolipin synthase (CRLS1, Q9UJA2); Glycerol-3-phosphate acyltransferase

Genes in the diagram:
GPAM

Metabolites:
CDP-DG(18:1(9Z)/22:5(7Z,10Z,13Z,16Z,19Z)); Coenzyme A; Cytidine monophosphate; Cytidine triphosphate; Dihydroxyacetone phosphate; Eicosatrienoyl-CoA; Glycerol 3-phosphate; Hydrogen Ion; LysoPA(16:0/0:0); NAD; NADH; PG(16:0/16:0); Phosphate; Pyrophosphate; Water

Reactions among these elements:
1. Dihydroxyacetone phosphate + NADH => Glycerol 3-phosphate + NAD; catalyst: Glycerol-3-phosphate dehydrogenase [NAD(+)], cytoplasmic (GPD1)

References:
PMID 16678169, PMID 21173190, PMID 22409430, PMID 16460752, PMID 24549054, PMID 7772607, PMID 14702039, PMID 17974005